Organism: Saccharomyces cerevisiae
Category: Metabolite Pathway / Metabolic

## Summary
The biosynthesis of cardiolipin (CL) begins in the endoplasmic reticulum. Glycerone phosphate interacts with an NADPH resulting in the release of NADP and glycerol 3-phosphate. Glycerol 3-phosphate reacts with glycerol-3-phosphate O-acyltransferase resulting in the release of 1-acyl-sn-glycerol 3-phosphate (lysophosphatidic acid or LysoPA). The resulting compound reacts with an acyl-CoA via lysophosphatidate acyltransferase, resulting in the release of a phosphatidic acid (PA or 1,2-diacyl-sn-glycerol 3-phosphate). Phosphatidic acid is transported to the mitochondrial outer membrane. Once in, it gets transported into the mitochondrial inner membrane. The phosphatidic acid reacts with cytidine triphosphate through a phosphatidate cytidyltransferase resulting in the release of a CDP-diacylglycerol (CDP-DG). The resulting compound reacts with a glycerol 3-phosphate through a CDP-diacylglycerol-glycerol-3-phosphate 3-phosphatidyltransferase resulting in the release of cytidine monophosphate and phosphatidylglycerophosphate (PGP). PGP reacts with phosphatidylglycerophosphatase GEP4 resulting in the release of phosphatidylglycerol (PG). PG reacts with a CDP-DG through a cardiolipin synthase resulting in the release of CL and cytidine monophosphate. Cardiolipin remodelling begins with the removal of an acyl chain to form 1-monolysocardiolipin (1-MLCL) via the lipase Cld1p. This is followed by the enzyme Taz1p transferring an acyl chain from a phospholipid (e.g. phosphatidylcholine) to reform cardiolipin.

## Steps
1. Hydrogen Ion + Glycerone phosphate + NADPH => NADP + Glycerol 3-phosphate
2. (2E)-Hexadecenoyl-CoA + Glycerol 3-phosphate => Coenzyme A + 1-palmitoylglycerol 3-phosphate; catalysed by Glycerol-3-phosphate O-acyltransferase (GPT2, SCT1)
3. Palmityl-CoA + 1-palmitoylglycerol 3-phosphate => Coenzyme A + PA(10:0/16:0); catalysed by oleoyl-CoA: lysophosphatidate acyltransferase (LOA1, ALE1, TGL4, SLC1, TGL5)
4. Transport: PA(10:0/16:0) [Mitochondrial Outer Membrane] => PA(10:0/16:0) [Inner Membrane]; transporter: Ups1/Mdm35p heterodimer (UPS1, MDM35)
5. Transport: PA(10:0/16:0) [Endoplasmic Reticulum] => PA(10:0/16:0) [Mitochondrial Outer Membrane]; transporter: ERMES COMPLEX (MMM1, MDM12, MDM10, MDM34)
6. PA(10:0/16:0) + Cytidine triphosphate + Hydrogen Ion => CDP-DG(10:0/16:0) + Pyrophosphate; catalysed by Phosphatidate cytidylyltransferase (CDS1, TAM41); EC 2.7.7.41
7. CDP-DG(10:0/16:0) + Glycerol 3-phosphate => Cytidine monophosphate + PGP(16:0/16:0) + Hydrogen Ion; catalysed by CDP-diacylglycerol--glycerol-3-phosphate 3-phosphatidyltransferase (PGS1); EC 2.7.8.5
8. Water + PGP(16:0/16:0) => PG(16:0/16:0) + Phosphate; catalysed by Phosphatidylglycerophosphatase GEP4, mitochondrial (GEP4); EC 3.1.3.27
9. PG(16:0/16:0) + CDP-DG(20:0/24:0) => Cytidine monophosphate + CL(10:0/16:0/20:0/24:0) + Hydrogen Ion; catalysed by Cardiolipin synthase (CMP-forming) (CRD1); EC 2.7.8.41
10. CL(10:0/16:0/20:0/24:0) => CL(10:0/16:0/20:0/24:0) (the change is not specified)
11. CL(10:0/16:0/20:0/24:0) => 1-MLCL(0:0/10:0/16:0/20:0); catalysed by lipase Cldp1 (CENPK1137D_3078)
12. 1-MLCL(0:0/10:0/16:0/20:0) => 2-MLCL(10:0/16:0/20:0/0:0)
13. 2-MLCL(10:0/16:0/20:0/0:0) => 2-MLCL(10:0/16:0/20:0/0:0) (the change is not specified)
14. 2-MLCL(10:0/16:0/20:0/0:0) => CL(10:0/16:0/20:0/24:0); catalysed by transacylase Taz1p (CENPK1137D_1833)

## Proteins
Glycerol-3-phosphate O-acyltransferase 2 (GPT2, P36148); Glycerol-3-phosphate O-acyltransferase 1 (SCT1, P32784); acyl-CoA:lyso-phospholipid acyltransferase (ALE1, Q08548); Probable 1-acyl-sn-glycerol-3-phosphate acyltransferase (SLC1, P33333); Lipase 4 (TGL4, P36165); Lysophosphatidic acid:oleoyl-CoA acyltransferase 1 (LOA1, Q06508); Lipase 5 (TGL5, Q12043); CDP-diacylglycerol--glycerol-3-phosphate 3-phosphatidyltransferase (PGS1, P25578); Phosphatidate cytidylyltransferase, mitochondrial (TAM41, P53230); Phosphatidylglycerophosphatase GEP4, mitochondrial (GEP4, P38812); Protein UPS1, mitochondrial (UPS1, Q05776); Mitochondrial distribution and morphology protein 34 (MDM34, P53083); Phosphatidate cytidylyltransferase (CDS1, P38221); Mitochondrial distribution and morphology protein 35 (MDM35, O60200); Maintenance of mitochondrial morphology protein 1 (MMM1, P41800); Mitochondrial distribution and morphology protein 10 (MDM10, P18409); Mitochondrial distribution and morphology protein 12 (MDM12, Q92328); Cardiolipin synthase (CMP-forming) (CRD1, Q07560); lipase Cldp1 (CENPK1137D_3078, N1P9W4); transacylase Taz1p (CENPK1137D_1833, N1NWI7)

## Metabolites
(2E)-Hexadecenoyl-CoA; 1-MLCL(0:0/10:0/16:0/20:0); 1-palmitoylglycerol 3-phosphate; 2-MLCL(10:0/16:0/20:0/0:0); CDP-DG(10:0/16:0); CDP-DG(20:0/24:0); CL(10:0/16:0/20:0/24:0); Coenzyme A; Cytidine monophosphate; Cytidine triphosphate; Glycerol 3-phosphate; Glycerone phosphate; Hydrogen Ion; NADP; NADPH; PA(10:0/16:0); PG(16:0/16:0); PGP(16:0/16:0); Palmityl-CoA; Phosphate; Pyrophosphate; Water

## References
PMID 8196651, PMID 7961476, PMID 15210723, PMID 7476212, PMID 8789261, PMID 9169874, PMID 11544256, PMID 8196765, PMID 24374639, PMID 7608137, PMID 1332308, PMID 8972579, PMID 8203164

Pathway: Cardiolipin Biosynthesis CL(10:0/16:0/20:0/24:0) (SMP0004481, PW005279)